Cardiolipin Biosynthesis CL(16:0/18:1(11Z)/20:3(8Z,11Z,14Z)/20:3(8Z,11Z,14Z)) (SMP0083743, PW084761)

Organism: Caenorhabditis elegans
Category: Metabolite Pathway / Metabolic

Description
Cardiolipin (CL) is an important component of the inner mitochondrial membrane where it constitutes about 20% of the total lipid composition. It is essential for the optimal function of numerous enzymes that are involved in mitochondrial energy metabolism (Wikipedia). Cardiolipin biosynthesis occurs mainly in the mitochondria, but there also exists an alternative synthesis route for CDP-diacylglycerol that takes place in the endoplasmic reticulum. This second route may supplement this pathway. All membrane-localized enzymes are coloured dark green in the image. First, dihydroxyacetone phosphate (or glycerone phosphate) from glycolysis is used by the cytosolic enzyme glycerol-3-phosphate dehydrogenase [NAD(+)] to synthesize sn-glycerol 3-phosphate. Second, the mitochondrial outer membrane enzyme glycerol-3-phosphate acyltransferase esterifies an acyl-group to the sn-1 position of sn-glycerol 3-phosphate to form 1-acyl-sn-glycerol 3-phosphate (lysophosphatidic acid or LPA). Third, the enzyme 1-acyl-sn-glycerol-3-phosphate acyltransferase converts LPA into phosphatidic acid (PA or 1,2-diacyl-sn-glycerol 3-phosphate) by esterifying an acyl-group to the sn-2 position of the glycerol backbone. PA is then transferred to the inner mitochondrial membrane to continue cardiolipin synthesis. Fourth, magnesium-dependent phosphatidate cytidylyltransferase catalyzes the conversion of PA into CDP-diacylglycerol. Fifth, CDP-diacylglycerol--glycerol-3-phosphate 3-phosphatidyltransferase synthesizes phosphatidylglycerophosphate (PGP). Sixth, phosphatidylglycerophosphatase and protein-tyrosine phosphatase dephosphorylates PGP to form phosphatidylglycerol (PG). Last, cardiolipin synthase catalyzes the synthesis of cardiolipin by transferring a phosphatidyl group from a second CDP-diacylglycerol to PG.

Reactions
1. NADH + Dihydroxyacetone phosphate + Hydrogen Ion => NAD + Glycerol 3-phosphate; catalyst: Glycerol-3-phosphate dehydrogenase [NAD(+)], cytoplasmic (gpdh-2)
2. Palmityl-CoA + Glycerol 3-phosphate => Coenzyme A + LPA(16:0/0:0); catalyst: Probable glycerol-3-phosphate acyltransferase, mitochondrial (acl-6)
3. LPA(16:0/0:0) + cis-Vaccenoyl-CoA => Coenzyme A + PA(16:0/18:1(11Z)); catalyst: Putative 1-acyl-sn-glycerol-3-phosphate acyltransferase acl-1 (acl-1)
4. Transport: PA(16:0/18:1(11Z)) [Mitochondrial Outer Membrane] => PA(16:0/18:1(11Z)) [Mitochondrial Inner Membrane]
5. Cytidine triphosphate + PA(16:0/18:1(11Z)) => CDP-DG(16:0/18:1(11Z)) + Pyrophosphate; catalyst: Phosphatidate cytidylyltransferase (cdgs-1); EC 2.7.7.41
6. CDP-DG(16:0/18:1(11Z)) + Glycerol 3-phosphate => Cytidine monophosphate + PGP(16:0/18:1(11Z)); catalyst: CDP-diacylglycerol--glycerol-3-phosphate 3-phosphatidyltransferase (pgs-1); EC 2.7.8.5
7. Water + PGP(16:0/18:1(11Z)) => PG(16:0/18:1(11Z)) + Phosphate; catalyst: Uncharacterized protein (F13D11.3)
8. CDP-DG(20:3(8Z,11Z,14Z)/20:3(8Z,11Z,14Z)) + PG(16:0/18:1(11Z)) => Cytidine monophosphate + CL(16:0/18:1(11Z)/20:3(8Z,11Z,14Z)/20:3(8Z,11Z,14Z)); catalyst: Probable cardiolipin synthase (CMP-forming) (crls-1)

Linked pathways
Glycolysis via Dihydroxyacetone phosphate

Proteins
Probable glycerol-3-phosphate dehydrogenase 2 (gpdh-2, P34517); Probable cardiolipin synthase (CMP-forming) (crls-1, O01916); Uncharacterized protein (F13D11.3, Q19388); CDP-diacylglycerol--glycerol-3-phosphate 3-phosphatidyltransferase (pgs-1, Q9BL79); Phosphatidate cytidylyltransferase (cdgs-1, P53439); Putative 1-acyl-sn-glycerol-3-phosphate acyltransferase acl-1 (acl-1, Q93841); Probable glycerol-3-phosphate acyltransferase, mitochondrial (acl-6, Q22949)

Metabolites
CDP-DG(16:0/18:1(11Z)); CDP-DG(20:3(8Z,11Z,14Z)/20:3(8Z,11Z,14Z)); CL(16:0/18:1(11Z)/20:3(8Z,11Z,14Z)/20:3(8Z,11Z,14Z)); Coenzyme A; Cytidine monophosphate; Cytidine triphosphate; Dihydroxyacetone phosphate; Glycerol 3-phosphate; Hydrogen Ion; LPA(16:0/0:0); NAD; NADH; PA(16:0/18:1(11Z)); PG(16:0/18:1(11Z)); PGP(16:0/18:1(11Z)); Palmityl-CoA; Phosphate; Pyrophosphate; Water; cis-Vaccenoyl-CoA

References
PMID 22409430, PMID 28978773, PMID 26121959, PMID 7906398, PMID 9851916, PMID 24449268